Gut microbiome atlas model msp_0214: Ubiquinone and other terpenoid-quinone biosynthesis
Organism: Alistipes sp. CAG:268 (metagenomic species pangenome msp_0214)
12 reactions.
The model file names no subsystems; reactions are grouped by the subsystem or pathway that their identifiers have in BiGG, VMH, KEGG or MetaCyc, so a group may be only a fragment of its pathway.

- 2-Oxoglutarate + L-Tyrosine <=> L-Glutamate + p-hydroxyphenylpyruvate in the cytosol. L-Tyrosine:2-oxoglutarate aminotransferase (EC 2.6.1.1, 2.6.1.1, 2.6.1.9, 2.6.1.5, 2.6.1.57, 2.6.1.9), no gene assigned.
- S-Adenosyl-L-methionine + 2-Octaprenyl-6-hydroxyphenol => S-Adenosyl-homocysteine + H+ + 2-Octaprenyl-6-methoxyphenol in the cytosol. 2-octaprenyl-6-hydroxyphenol methylase (EC 2.1.1.64), no gene assigned.
- S-Adenosyl-L-methionine + 2-Octaprenyl-3-methyl-5-hydroxy-6-methoxy-1,4-benzoquinone <=> S-Adenosyl-homocysteine + Ubiquinone-8 in the cytosol. 3-demethylubiquinone-9 3-o-methyltransferase (EC 2.1.1.64), no gene assigned.
- S-Adenosyl-L-methionine + 3-Polyprenylcatechol <=> S-Adenosyl-homocysteine + 2-Polyprenyl-6-methoxyphenol in the cytosol. S-adenosyl-L-methionine:3-polyprenylcatechol 1-O-methyltransferase (EC 2.1.1.-), no gene assigned.
- S-Adenosyl-L-methionine + 2-Octaprenyl-6-methoxy-1,4-benzoquinone => S-Adenosyl-homocysteine + H+ + 2-Octaprenyl-3-methyl-6-methoxy-1,4-benzoquinone in the cytosol. rxn03397 (EC 2.1.1.-), no gene assigned.
- 1-4-Dihydroxy-2-naphthoate + Phytyl diphosphate => CO2 + PPi + H+ + Demethylphylloquinone in the cytosol. rxn04673 (EC 2.5.1.-), no gene assigned.
- S-Adenosyl-L-methionine + Demethylphylloquinone => S-Adenosyl-homocysteine + H+ + Vitamin K1 in the cytosol. rxn04674 (EC 2.1.1.-), no gene assigned.
- S-Adenosyl-L-methionine + gamma-Tocopherol => S-Adenosyl-homocysteine + H+ + Vitamin E in the cytosol. S-adenosyl-L-methionine:gamma-tocopherol 5-O-methyltransferase (EC 2.1.1.95), no gene assigned.
- S-Adenosyl-L-methionine + H+ + 2dmmq7 => S-Adenosyl-homocysteine + mql7 in the cytosol. s-adenosylmethione:2-demethylmenaquinol methyltransferase (EC 2.1.1.-), no gene assigned.
- S-Adenosyl-L-methionine + delta-Tocopherol => S-Adenosyl-homocysteine + H+ + beta-Tocopherol in the cytosol. rxn07335 (EC 2.1.1.95), no gene assigned.
- 2-Oxoglutarate + H+ + Isochorismate => CO2 + 2-Succinyl-5-enolpyruvyl-6-hydroxy-3-cyclohexene-1-carboxylate in the cytosol. 2-succinyl-5-enolpyruvyl-6-hydroxy-3-cyclohexene-1-carboxylate (EC 2.2.1.9), no gene assigned.
- 2-Succinyl-5-enolpyruvyl-6-hydroxy-3-cyclohexene-1-carboxylate => Pyruvate + SHCHC in the cytosol. 2-succinyl-6-hydroxy-2,4-cyclohexadiene-1-carboxylate synthase (EC 4.2.99.20), no gene assigned.